One subsystem of Treponema_bryantii_NK4A124_[TrebryNK4A124_FD]-draft (thh32/MiMiC2), a genome-scale metabolic model of Treponema bryantii NK4A124: 9 reactions and 4 genes.

- Acetyl-CoA + carboxybiotin => Malonyl-CoA + BIOT in the cytosol. Acetyl-CoA carbon-dioxide ligase (EC 2.1.3.15), encoded by scaffold00002_240246_238762.
- H+ + Octanoyl-ACP + Malonyl-acyl-carrierprotein- => CO2 + 3-oxodecanoyl-acp + ACP in the cytosol. Octanoyl-[acyl-carrier protein]:malonyl-[acyl-carrier-protein] C-acyltransferase (decarboxylating) (EC 2.3.1.179, 2.3.1.41), encoded by scaffold00002_371458_372717 or scaffold00010_36186_34948 or scaffold00018_9878_8634.
- H+ + Malonyl-acyl-carrierprotein- + Myristoyl-ACP => CO2 + 3-oxohexadecanoyl-acp + ACP in the cytosol. Tetradecanoyl-[acyl-carrier protein]:malonyl-[acyl-carrier-protein] C-acyltransferase (decarboxylating) (EC 2.3.1.179, 2.3.1.41), encoded by scaffold00002_371458_372717 or scaffold00010_36186_34948 or scaffold00018_9878_8634.
- H+ + Malonyl-acyl-carrierprotein- + Dodecanoyl-ACP => CO2 + 3-oxotetradecanoyl-acp + ACP in the cytosol. dodecanoyl-[acyl-carrier-protein]:malonyl-[acyl-carrier-protein] C-acyltransferase (decarboxylating) (EC 2.3.1.179, 2.3.1.41), encoded by scaffold00002_371458_372717 or scaffold00010_36186_34948 or scaffold00018_9878_8634.
- H+ + Malonyl-acyl-carrierprotein- + Butyryl-ACP => CO2 + 3-Oxohexanoyl-[acp] + ACP in the cytosol. butyryl-[acyl-carrier protein]:malonyl-[acyl-carrier-protein] C-acyltransferase (decarboxylating) (EC 2.3.1.179, 2.3.1.41), encoded by scaffold00002_371458_372717 or scaffold00010_36186_34948 or scaffold00018_9878_8634.
- H+ + Malonyl-acyl-carrierprotein- + Acetyl-ACP => CO2 + Acetoacetyl-ACP + ACP in the cytosol. Acyl-[acyl-carrier-protein]:malonyl-[acyl-carrier-protein] C-acyltransferase (decarboxylating) (EC 2.3.1.179, 2.3.1.41), encoded by scaffold00002_371458_372717 or scaffold00010_36186_34948 or scaffold00018_9878_8634.
- H+ + Malonyl-acyl-carrierprotein- + Decanoyl-ACP => CO2 + 3-oxododecanoyl-acp + ACP in the cytosol. Decanoyl-[acyl-carrier protein]:malonyl-[acyl-carrier-protein] C-acyltransferase (decarboxylating) (EC 2.3.1.179, 2.3.1.41), encoded by scaffold00002_371458_372717 or scaffold00010_36186_34948 or scaffold00018_9878_8634.
- H+ + Malonyl-acyl-carrierprotein- + Hexanoyl-ACP => CO2 + 3-oxooctanoyl-acp + ACP in the cytosol. hexanoyl-[acyl-carrier protein]:malonyl-[acyl-carrier-protein] C-acyltransferase (decarboxylating) (EC 2.3.1.179, 2.3.1.41), encoded by scaffold00002_371458_372717 or scaffold00010_36186_34948 or scaffold00018_9878_8634.
- Acetyl-CoA + Carboxybiotin-carboxyl-carrier protein => Malonyl-CoA + Holo-[carboxylase] in the cytosol. Acetyl-CoA:carbon-dioxide ligase (ADP-forming) (EC 2.1.3.15), encoded by scaffold00002_240246_238762.

Subsystem: fatty acid biosynthesis initiation I